One subsystem of AGORA2 Enterococcus mundtii ATCC 882, a genome-scale metabolic model of Enterococcus mundtii ATCC 882, version 2.01: 101 reactions and 6 genes.

reaction | equation | compartment | EC | gene rule | PMID
2-methylpropionyl-ACPmalonyl-[acyl-carrier-protein] C-acyltransferase (decarboxylating) | 2-methylpropionyl-ACP,isobutyryl-ACP + H+ + Malonyl-[acyl-carrier protein] => 4-methyl-3-oxo-pentanoyl-ACP + acyl carrier protein + CO2 | cytosol | 2.3.1.41 | UAC_RS10350 and UAC_RS10370 | -
4-methyl-3-oxo-pentanoyl-ACPNADP+ oxidoreductase | 4-methyl-3-oxo-pentanoyl-ACP + H+ + NADPH <=> 4-methyl-3-hydroxy-pentanoyl-ACP + NADP+ | cytosol | 1.1.1.100 | UAC_RS02925 or UAC_RS10355 | -
3-methylbutanoyl-ACPmalonyl-[acyl-carrier-protein] C-acyltransferase (decarboxylating) | 3-methylbutanoyl-ACP,isovaleryl-ACP + H+ + Malonyl-[acyl-carrier protein] => 5-methyl-3-oxo-hexanoyl-ACP + acyl carrier protein + CO2 | cytosol | 2.3.1.41 | UAC_RS10350 and UAC_RS10370 | -
5-methyl-3-oxo-hexanoyl-ACPNADP+ oxidoreductase | 5-methyl-3-oxo-hexanoyl-ACP + H+ + NADPH <=> 5-methyl-3-hydroxy-hexanoyl-ACP + NADP+ | cytosol | 1.1.1.100 | UAC_RS02925 or UAC_RS10355 | -
5-methyl-3-hydroxy-hexanoyl-ACP hydro-lyase | 5-methyl-3-hydroxy-hexanoyl-ACP => 5-methyl-trans-hex-2-enoyl-ACP + H2O | cytosol | 4.2.1.59 | - | -
5-methyl-trans-hex-2-enoyl-ACPNAD+ oxidoreductase (A-specific) | 5-methyl-trans-hex-2-enoyl-ACP + H+ + NADH => 5-methyl-hexanoyl-ACP + NAD+ | cytosol | 1.3.1.9 | UAC_RS08815 | -
5-methyl-hexanoyl-ACPmalonyl-[acyl-carrier-protein] C-acyltransferase (decarboxylating) | 5-methyl-hexanoyl-ACP + H+ + Malonyl-[acyl-carrier protein] => 7-methyl-3-oxo-octanoyl-ACP + acyl carrier protein + CO2 | cytosol | 2.3.1.41 | UAC_RS10350 and UAC_RS10370 | -
7-methyl-3-oxo-octanoyl-ACPNADP+ oxidoreductase | 7-methyl-3-oxo-octanoyl-ACP + H+ + NADPH <=> 7-methyl-3-hydroxy-octanoyl-ACP + NADP+ | cytosol | 1.1.1.100 | UAC_RS02925 or UAC_RS10355 | -
7-methyl-3-hydroxy-octanoyl-ACP hydro-lyase | 7-methyl-3-hydroxy-octanoyl-ACP => 7-methyl-trans-oct-2-enoyl-ACP + H2O | cytosol | 4.2.1.59 | - | -
7-methyl-trans-oct-2-enoyl-ACPNAD+ oxidoreductase (A-specific) | 7-methyl-trans-oct-2-enoyl-ACP + H+ + NADH => 7-methyl-octanoyl-ACP + NAD+ | cytosol | 1.3.1.9 | UAC_RS08815 | -
7-methyl-octanoyl-ACPmalonyl-[acyl-carrier-protein] C-acyltransferase (decarboxylating) | 7-methyl-octanoyl-ACP + H+ + Malonyl-[acyl-carrier protein] => 9-methyl-3-oxo-decanoyl-ACP + acyl carrier protein + CO2 | cytosol | 2.3.1.41 | UAC_RS10350 and UAC_RS10370 | -
9-methyl-3-oxo-decanoyl-ACPNADP+ oxidoreductase | 9-methyl-3-oxo-decanoyl-ACP + H+ + NADPH <=> 9-methyl-3-hydroxy-decanoyl-ACP + NADP+ | cytosol | 1.1.1.100 | UAC_RS10355 or UAC_RS02925 | -
9-methyl-3-hydroxy-decanoyl-ACP hydro-lyase | 9-methyl-3-hydroxy-decanoyl-ACP => 9-methyl-trans-dec-2-enoyl-ACP + H2O | cytosol | 4.2.1.59 | - | -
9-methyl-trans-dec-2-enoyl-ACPNAD+ oxidoreductase (A-specific) | 9-methyl-trans-dec-2-enoyl-ACP + H+ + NADH => 9-methyl-decanoyl-ACP + NAD+ | cytosol | 1.3.1.9 | UAC_RS08815 | -
9-methyl-decanoyl-ACPmalonyl-[acyl-carrier-protein] C-acyltransferase (decarboxylating) | 9-methyl-decanoyl-ACP + H+ + Malonyl-[acyl-carrier protein] => 11-methyl-3-oxo-dodecanoyl-ACP + acyl carrier protein + CO2 | cytosol | 2.3.1.41 | UAC_RS10370 and UAC_RS10350 | -
11-methyl-3-oxo-dodecanoyl-ACPNADP+ oxidoreductase | 11-methyl-3-oxo-dodecanoyl-ACP + H+ + NADPH <=> 11-methyl-3-hydroxy-dodecanoyl-ACP + NADP+ | cytosol | 1.1.1.100 | UAC_RS10355 or UAC_RS02925 | -
11-methyl-3-hydroxy-dodecanoyl-ACP hydro-lyase | 11-methyl-3-hydroxy-dodecanoyl-ACP => 11-methyl-trans-dodec-2-enoyl-ACP + H2O | cytosol | 4.2.1.59 | - | -
11-methyl-trans-dodec-2-enoyl-ACPNAD+ oxidoreductase (A-specific) | 11-methyl-trans-dodec-2-enoyl-ACP + H+ + NADH => 11-methyl-dodecanoyl-ACP + NAD+ | cytosol | 1.3.1.9 | UAC_RS08815 | -
11-methyl-dodecanoyl-ACPmalonyl-[acyl-carrier-protein] C-acyltransferase (decarboxylating) | 11-methyl-dodecanoyl-ACP + H+ + Malonyl-[acyl-carrier protein] => 13-methyl-3-oxo-tetra-decanoyl-ACP + acyl carrier protein + CO2 | cytosol | 2.3.1.41 | UAC_RS10370 and UAC_RS10350 | -
13-methyl-3-oxo-tetra-decanoyl-ACPNADP+ oxidoreductase | 13-methyl-3-oxo-tetra-decanoyl-ACP + H+ + NADPH <=> 13-methyl-3-hydroxy-tetra-decanoyl-ACP + NADP+ | cytosol | 1.1.1.100 | UAC_RS02925 or UAC_RS10355 | -
13-methyl-3-hydroxy-tetra-decanoyl-ACP hydro-lyase | 13-methyl-3-hydroxy-tetra-decanoyl-ACP => 13-methyl-trans-tetra-dec-2-enoyl-ACP + H2O | cytosol | 4.2.1.59 | - | -
13-methyl-trans-tetra-dec-2-enoyl-ACPNAD+ oxidoreductase (A-specific) | 13-methyl-trans-tetra-dec-2-enoyl-ACP + H+ + NADH => 13-methyl-tetra-decanoyl-ACP + NAD+ | cytosol | 1.3.1.9 | UAC_RS08815 | -
13-methyl-tetra-decanoyl-ACPmalonyl-[acyl-carrier-protein] C-acyltransferase (decarboxylating) | 13-methyl-tetra-decanoyl-ACP + H+ + Malonyl-[acyl-carrier protein] => 15-methyl-3-oxo-hexa-decanoyl-ACP + acyl carrier protein + CO2 | cytosol | 2.3.1.41 | UAC_RS10370 and UAC_RS10350 | -
15-methyl-3-oxo-hexa-decanoyl-ACPNADP+ oxidoreductase | 15-methyl-3-oxo-hexa-decanoyl-ACP + H+ + NADPH <=> 15-methyl-3-hydroxy-hexa-decanoyl-ACP + NADP+ | cytosol | 1.1.1.100 | UAC_RS02925 or UAC_RS10355 | -
15-methyl-3-hydroxy-hexa-decanoyl-ACP hydro-lyase | 15-methyl-3-hydroxy-hexa-decanoyl-ACP => 15-methyl-trans-hexa-dec-2-enoyl-ACP + H2O | cytosol | 4.2.1.59 | - | -
15-methyl-trans-hexa-dec-2-enoyl-ACPNAD+ oxidoreductase (A-specific) | 15-methyl-trans-hexa-dec-2-enoyl-ACP + H+ + NADH => 15-methyl-hexa-decanoyl-ACP + NAD+ | cytosol | 1.3.1.9 | UAC_RS08815 | -
4-methyl-3-oxo-hexanoyl-ACPmalonyl-[acyl-carrier-protein] C-acyltransferase (decarboxylating) | 2-methylbutanoyl-ACP,2-methylbutyryl-ACP + H+ + Malonyl-[acyl-carrier protein] => 4-methyl-3-oxo-hexanoyl-ACP + acyl carrier protein + CO2 | cytosol | 2.3.1.41 | UAC_RS10350 and UAC_RS10370 | -
4-methyl-3-oxo-hexanoyl-ACPNADP+ oxidoreductase | 4-methyl-3-oxo-hexanoyl-ACP + H+ + NADPH <=> 4-methyl-3-hydroxy-hexanoyl-ACP + NADP+ | cytosol | 1.1.1.100 | UAC_RS10355 or UAC_RS02925 | -
4-methyl-3-hydroxy-hexanoyl-ACP hydro-lyase | 4-methyl-3-hydroxy-hexanoyl-ACP => 4-methyl-trans-hex-2-enoyl-ACP + H2O | cytosol | 4.2.1.59 | - | -
4-methyl-trans-hex-2-enoyl-ACPNAD+ oxidoreductase (A-specific) | 4-methyl-trans-hex-2-enoyl-ACP + H+ + NADH => 4-methyl-hexanoyl-ACP + NAD+ | cytosol | 1.3.1.9 | UAC_RS08815 | -
4-methyl-hexanoyl-ACPmalonyl-[acyl-carrier-protein] C-acyltransferase (decarboxylating) | 4-methyl-hexanoyl-ACP + H+ + Malonyl-[acyl-carrier protein] => 6-methyl-3-oxo-octanoyl-ACP + acyl carrier protein + CO2 | cytosol | 2.3.1.41 | UAC_RS10350 and UAC_RS10370 | -
6-methyl-3-oxo-octanoyl-ACPNADP+ oxidoreductase | 6-methyl-3-oxo-octanoyl-ACP + H+ + NADPH <=> 6-methyl-3-hydroxy-octanoyl-ACP + NADP+ | cytosol | 1.1.1.100 | UAC_RS02925 or UAC_RS10355 | -
6-methyl-3-hydroxy-octanoyl-ACP hydro-lyase | 6-methyl-3-hydroxy-octanoyl-ACP => 6-methyl-trans-oct-2-enoyl-ACP + H2O | cytosol | 4.2.1.59 | - | -
6-methyl-trans-oct-2-enoyl-ACPNAD+ oxidoreductase (A-specific) | 6-methyl-trans-oct-2-enoyl-ACP + H+ + NADH => 6-methyl-octanoyl-ACP + NAD+ | cytosol | 1.3.1.9 | UAC_RS08815 | -
6-methyl-octanoyl-ACPmalonyl-[acyl-carrier-protein] C-acyltransferase (decarboxylating) | 6-methyl-octanoyl-ACP + H+ + Malonyl-[acyl-carrier protein] => 8-methyl-3-oxo-decanoyl-ACP + acyl carrier protein + CO2 | cytosol | 2.3.1.41 | UAC_RS10370 and UAC_RS10350 | -
8-methyl-3-oxo-decanoyl-ACPNADP+ oxidoreductase | 8-methyl-3-oxo-decanoyl-ACP + H+ + NADPH <=> 8-methyl-3-hydroxy-decanoyl-ACP + NADP+ | cytosol | 1.1.1.100 | UAC_RS10355 or UAC_RS02925 | -
8-methyl-3-hydroxy-decanoyl-ACP hydro-lyase | 8-methyl-3-hydroxy-decanoyl-ACP => 8-methyl-trans-dec-2-enoyl-ACP + H2O | cytosol | 4.2.1.59 | - | -
8-methyl-trans-dec-2-enoyl-ACPNAD+ oxidoreductase (A-specific) | 8-methyl-trans-dec-2-enoyl-ACP + H+ + NADH => 8-methyl-decanoyl-ACP + NAD+ | cytosol | 1.3.1.9 | UAC_RS08815 | -
8-methyl-decanoyl-ACPmalonyl-[acyl-carrier-protein] C-acyltransferase (decarboxylating) | 8-methyl-decanoyl-ACP + H+ + Malonyl-[acyl-carrier protein] => 10-methyl-3-oxo-dodecanoyl-ACP + acyl carrier protein + CO2 | cytosol | 2.3.1.41 | UAC_RS10370 and UAC_RS10350 | -
10-methyl-3-oxo-dodecanoyl-ACPNADP+ oxidoreductase | 10-methyl-3-oxo-dodecanoyl-ACP + H+ + NADPH <=> 10-methyl-3-hydroxy-dodecanoyl-ACP + NADP+ | cytosol | 1.1.1.100 | UAC_RS02925 or UAC_RS10355 | -
10-methyl-3-hydroxy-dodecanoyl-ACP hydro-lyase | 10-methyl-3-hydroxy-dodecanoyl-ACP => 10-methyl-trans-dodec-2-enoyl-ACP + H2O | cytosol | 4.2.1.59 | - | -
10-methyl-trans-dodec-2-enoyl-ACPNAD+ oxidoreductase (A-specific) | 10-methyl-trans-dodec-2-enoyl-ACP + H+ + NADH => 10-methyl-dodecanoyl-ACP + NAD+ | cytosol | 1.3.1.9 | UAC_RS08815 | -
10-methyl-dodecanoyl-ACPmalonyl-[acyl-carrier-protein] C-acyltransferase (decarboxylating) | 10-methyl-dodecanoyl-ACP + H+ + Malonyl-[acyl-carrier protein] => 12-methyl-3-oxo-tetra-decanoyl-ACP + acyl carrier protein + CO2 | cytosol | 2.3.1.41 | UAC_RS10370 and UAC_RS10350 | -
12-methyl-3-oxo-tetra-decanoyl-ACPNADP+ oxidoreductase | 12-methyl-3-oxo-tetra-decanoyl-ACP + H+ + NADPH <=> 12-methyl-3-hydroxy-tetra-decanoyl-ACP + NADP+ | cytosol | 1.1.1.100 | UAC_RS10355 or UAC_RS02925 | -
12-methyl-3-hydroxy-tetra-decanoyl-ACP hydro-lyase | 12-methyl-3-hydroxy-tetra-decanoyl-ACP => 12-methyl-trans-tetra-dec-2-enoyl-ACP + H2O | cytosol | 4.2.1.59 | - | -
12-methyl-trans-tetra-dec-2-enoyl-ACPNAD+ oxidoreductase (A-specific) | 12-methyl-trans-tetra-dec-2-enoyl-ACP + H+ + NADH => 12-methyl-tetra-decanoyl-ACP + NAD+ | cytosol | 1.3.1.9 | UAC_RS08815 | -
12-methyl-tetra-decanoyl-ACPmalonyl-[acyl-carrier-protein] C-acyltransferase (decarboxylating) | 12-methyl-tetra-decanoyl-ACP + H+ + Malonyl-[acyl-carrier protein] => 14-methyl-3-oxo-hexa-decanoyl-ACP + acyl carrier protein + CO2 | cytosol | 2.3.1.41 | UAC_RS10370 and UAC_RS10350 | -
14-methyl-3-oxo-hexa-decanoyl-ACPNADP+ oxidoreductase | 14-methyl-3-oxo-hexa-decanoyl-ACP + H+ + NADPH <=> 14-methyl-3-hydroxy-hexa-decanoyl-ACP + NADP+ | cytosol | 1.1.1.100 | UAC_RS10355 or UAC_RS02925 | -
14-methyl-3-hydroxy-hexa-decanoyl-ACP hydro-lyase | 14-methyl-3-hydroxy-hexa-decanoyl-ACP => 14-methyl-trans-hexa-dec-2-enoyl-ACP + H2O | cytosol | 4.2.1.59 | - | -
14-methyl-trans-hexa-dec-2-enoyl-ACPNAD+ oxidoreductase (A-specific) | 14-methyl-trans-hexa-dec-2-enoyl-ACP + H+ + NADH => 14-methyl-hexa-decanoyl-ACP + NAD+ | cytosol | 1.3.1.9 | UAC_RS08815 | -
enoyl-[acyl-carrier-protein] reductase (NADH) (n-C10:0) | H+ + NADH + trans-Dec-2-enoyl-[acyl-carrier protein] => Decanoyl-ACP (n-C10:0ACP) + NAD+ | cytosol | 1.3.1.9 | UAC_RS08815 | -
3-oxoacyl-[acyl-carrier-protein] synthase (n-C12:0) | Decanoyl-ACP (n-C10:0ACP) + H+ + Malonyl-[acyl-carrier protein] => 3-Oxododecanoyl-[acyl-carrier protein] + acyl carrier protein + CO2 | cytosol | 2.3.1.41 | UAC_RS10350 and UAC_RS10370 | -
3-oxoacyl-[acyl-carrier-protein] reductase (n-C12:0) | 3-Oxododecanoyl-[acyl-carrier protein] + H+ + NADPH <=> (R)-3-Hydroxydodecanoyl-[acyl-carrier protein] + NADP+ | cytosol | 1.1.1.100 | UAC_RS10355 or UAC_RS02925 | -
10-methyl-trans-undec-2-enoyl-ACPNAD+ oxidoreductase (A-specific) | 10-methyl-trans-undec-2-enoyl-ACP + H+ + NADH => 10-methyl-undecanoyl-ACP + NAD+ | cytosol | 1.3.1.9 | UAC_RS08815 | -
10-methyl-undecanoyl-ACPmalonyl-[acyl-carrier-protein] C-acyltransferase (decarboxylating) | 10-methyl-undecanoyl-ACP + H+ + Malonyl-[acyl-carrier protein] => 12-methyl-3-oxo-tridecanoyl-ACP + acyl carrier protein + CO2 | cytosol | 2.3.1.41 | UAC_RS10350 and UAC_RS10370 | -
12-methyl-3-oxo-tridecanoyl-ACPNADP+ oxidoreductase | 12-methyl-3-oxo-tridecanoyl-ACP + H+ + NADPH <=> 12-methyl-3-hydroxy-tridecanoyl-ACP + NADP+ | cytosol | 1.1.1.100 | UAC_RS10355 or UAC_RS02925 | -
enoyl-[acyl-carrier-protein] reductase (NADH) (n-C12:0) | H+ + NADH + trans-Dodec-2-enoyl-[acyl-carrier protein] => Dodecanoyl-ACP (n-C12:0ACP) + NAD+ | cytosol | 1.3.1.9 | UAC_RS08815 | -
3-oxoacyl-[acyl-carrier-protein] synthase (n-C14:0) | Dodecanoyl-ACP (n-C12:0ACP) + H+ + Malonyl-[acyl-carrier protein] => 3-Oxotetradecanoyl-[acyl-carrier protein] + acyl carrier protein + CO2 | cytosol | 2.3.1.41 | UAC_RS10370 and UAC_RS10350 | -
3-oxoacyl-[acyl-carrier-protein] reductase (n-C14:0) | 3-Oxotetradecanoyl-[acyl-carrier protein] + H+ + NADPH <=> (R)-3-Hydroxytetradecanoyl-[acyl-carrier protein] + NADP+ | cytosol | 1.1.1.100 | UAC_RS10355 or UAC_RS02925 | -
12-methyl-trans-tridec-2-enoyl-ACPNAD+ oxidoreductase (A-specific) | 12-methyl-trans-tridec-2-enoyl-ACP + H+ + NADH => 12-methyl-tridecanoyl-ACP + NAD+ | cytosol | 1.3.1.9 | UAC_RS08815 | -
12-methyl-tridecanoyl-ACPmalonyl-[acyl-carrier-protein] C-acyltransferase (decarboxylating) | 12-methyl-tridecanoyl-ACP + H+ + Malonyl-[acyl-carrier protein] => 14-methyl-3-oxo-pentadecanoyl-ACP + acyl carrier protein + CO2 | cytosol | 2.3.1.41 | UAC_RS10370 and UAC_RS10350 | -
14-methyl-3-oxo-pentadecanoyl-ACPNADP+ oxidoreductase | 14-methyl-3-oxo-pentadecanoyl-ACP + H+ + NADPH <=> 14-methyl-3-hydroxy-pentadecanoyl-ACP + NADP+ | cytosol | 1.1.1.100 | UAC_RS10355 or UAC_RS02925 | -
enoyl-[acyl-carrier-protein] reductase (NADH) (n-C14:0) | H+ + NADH + trans-Tetradec-2-enoyl-[acyl-carrier protein] => Myristoyl-ACP (n-C14:0ACP) + NAD+ | cytosol | 1.3.1.9 | UAC_RS08815 | -
3-oxoacyl-[acyl-carrier-protein] synthase (n-C16:0) | H+ + Malonyl-[acyl-carrier protein] + Myristoyl-ACP (n-C14:0ACP) => 3-Oxohexadecanoyl-[acyl-carrier protein] + acyl carrier protein + CO2 | cytosol | 2.3.1.41 | UAC_RS10370 and UAC_RS10350 | -
3-oxoacyl-[acyl-carrier-protein] reductase (n-C16:0) | 3-Oxohexadecanoyl-[acyl-carrier protein] + H+ + NADPH <=> R-3-hydroxypalmitoyl-[acyl-carrier protein] + NADP+ | cytosol | 1.1.1.100 | UAC_RS10355 or UAC_RS02925 | -
14-methyl-trans-pentadec-2-enoyl-ACPNAD+ oxidoreductase (A-specific) | 14-methyl-trans-pentadec-2-enoyl-ACP + H+ + NADH => 14-methyl-pentadecanoyl-ACP + NAD+ | cytosol | 1.3.1.9 | UAC_RS08815 | -
enoyl-[acyl-carrier-protein] reductase (NADH) (n-C16:0) | H+ + NADH + trans-Hexadec-2-enoyl-[acyl-carrier protein] => NAD+ + Palmitoyl-ACP (n-C16:0ACP) | cytosol | 1.3.1.9 | UAC_RS08815 | -
3-oxoacyl-[acyl-carrier-protein] synthase (n-C18:0) | H+ + Malonyl-[acyl-carrier protein] + Palmitoyl-ACP (n-C16:0ACP) => 3-Oxooctadecanoyl-[acyl-carrier protein] + acyl carrier protein + CO2 | cytosol | 2.3.1.41 | UAC_RS10370 and UAC_RS10350 | -
3-oxoacyl-[acyl-carrier-protein] reductase (n-C18:0) | 3-Oxooctadecanoyl-[acyl-carrier protein] + H+ + NADPH <=> (R)-3-Hydroxyoctadecanoyl-[acyl-carrier protein] + NADP+ | cytosol | 1.1.1.100 | UAC_RS10355 or UAC_RS02925 | -
enoyl-[acyl-carrier-protein] reductase (NADH) (n-C18:0) | H+ + NADH + trans-octadec-2-enoyl-[acyl-carrier protein] => NAD+ + Octadecanoyl-ACP (n-C18:0ACP) | cytosol | 1.3.1.9 | UAC_RS08815 | -
enoyl-[acyl-carrier-protein] reductase (NADH) (n-C4:0) | But-2-enoyl-[acyl-carrier protein] + H+ + NADH => Butyryl-ACP (n-C4:0ACP) + NAD+ | cytosol | 1.3.1.9 | UAC_RS08815 | -
3-oxoacyl-[acyl-carrier-protein] synthase (n-C6:0) | Butyryl-ACP (n-C4:0ACP) + H+ + Malonyl-[acyl-carrier protein] => 3-Oxohexanoyl-[acyl-carrier protein] + acyl carrier protein + CO2 | cytosol | 2.3.1.41 | UAC_RS10370 and UAC_RS10350 | -
3-oxoacyl-[acyl-carrier-protein] reductase (n-C6:0) | 3-Oxohexanoyl-[acyl-carrier protein] + H+ + NADPH <=> (R)-3-Hydroxyhexanoyl-[acyl-carrier protein] + NADP+ | cytosol | 1.1.1.100 | UAC_RS10355 or UAC_RS02925 | -
4-methyl-trans-pent-2-enoyl-ACPNAD+ oxidoreductase (A-specific) | 4-methyl-trans-pent-2-enoyl-ACP + H+ + NADH => 4-methyl-pentanoyl-ACP + NAD+ | cytosol | 1.3.1.9 | UAC_RS08815 | -
4-methyl-pentanoyl-ACPmalonyl-[acyl-carrier-protein] C-acyltransferase (decarboxylating) | 4-methyl-pentanoyl-ACP + H+ + Malonyl-[acyl-carrier protein] => 6-methyl-3-oxo-heptanoyl-ACP + acyl carrier protein + CO2 | cytosol | 2.3.1.41 | UAC_RS10350 and UAC_RS10370 | -
6-methyl-3-oxo-heptanoyl-ACPNADP+ oxidoreductase | 6-methyl-3-oxo-heptanoyl-ACP + H+ + NADPH <=> 6-methyl-3-hydroxy-heptanoyl-ACP + NADP+ | cytosol | 1.1.1.100 | UAC_RS02925 or UAC_RS10355 | -
enoyl-[acyl-carrier-protein] reductase (NADH) (n-C6:0) | H+ + NADH + trans-Hex-2-enoyl-[acyl-carrier protein] => Hexanoyl-ACP (n-C6:0ACP) + NAD+ | cytosol | 1.3.1.9 | UAC_RS08815 | -
3-oxoacyl-[acyl-carrier-protein] synthase (n-C8:0) | H+ + Hexanoyl-ACP (n-C6:0ACP) + Malonyl-[acyl-carrier protein] => 3-Oxooctanoyl-[acyl-carrier protein] + acyl carrier protein + CO2 | cytosol | 2.3.1.41 | UAC_RS10370 and UAC_RS10350 | -
3-oxoacyl-[acyl-carrier-protein] reductase (n-C8:0) | 3-Oxooctanoyl-[acyl-carrier protein] + H+ + NADPH <=> (R)-3-Hydroxyoctanoyl-[acyl-carrier protein] + NADP+ | cytosol | 1.1.1.100 | UAC_RS10355 or UAC_RS02925 | -
6-methyl-trans-hept-2-enoyl-ACPNAD+ oxidoreductase (A-specific) | 6-methyl-trans-hept-2-enoyl-ACP + H+ + NADH => 6-methyl-heptanoyl-ACP + NAD+ | cytosol | 1.3.1.9 | UAC_RS08815 | -
6-methyl-heptanoyl-ACPmalonyl-[acyl-carrier-protein] C-acyltransferase (decarboxylating) | 6-methyl-heptanoyl-ACP + H+ + Malonyl-[acyl-carrier protein] => 8-methyl-3-oxo-nonanoyl-ACP + acyl carrier protein + CO2 | cytosol | 2.3.1.41 | UAC_RS10370 and UAC_RS10350 | -
8-methyl-3-oxo-nonanoyl-ACPNADP+ oxidoreductase | 8-methyl-3-oxo-nonanoyl-ACP + H+ + NADPH <=> 8-methyl-3-hydroxy-nonanoyl-ACP + NADP+ | cytosol | 1.1.1.100 | UAC_RS02925 or UAC_RS10355 | -
enoyl-[acyl-carrier-protein] reductase (NADH) (n-C8:0) | H+ + NADH + trans-Oct-2-enoyl-[acyl-carrier protein] => NAD+ + Octanoyl-ACP (n-C8:0ACP) | cytosol | 1.3.1.9 | UAC_RS08815 | -
3-oxoacyl-[acyl-carrier-protein] synthase (n-C10:0) | H+ + Malonyl-[acyl-carrier protein] + Octanoyl-ACP (n-C8:0ACP) => 3-Oxodecanoyl-[acyl-carrier protein] + acyl carrier protein + CO2 | cytosol | 2.3.1.41 | UAC_RS10370 and UAC_RS10350 | -
3-oxoacyl-[acyl-carrier-protein] reductase (n-C10:0) | 3-Oxodecanoyl-[acyl-carrier protein] + H+ + NADPH <=> (R)-3-Hydroxydecanoyl-[acyl-carrier protein] + NADP+ | cytosol | 1.1.1.100 | UAC_RS10355 or UAC_RS02925 | -
8-methyl-trans-non-2-enoyl-ACPNAD+ oxidoreductase (A-specific) | 8-methyl-trans-non-2-enoyl-ACP + H+ + NADH => 8-methyl-nonanoyl-ACP + NAD+ | cytosol | 1.3.1.9 | UAC_RS08815 | -
8-methyl-nonanoyl-ACPmalonyl-[acyl-carrier-protein] C-acyltransferase (decarboxylating) | 8-methyl-nonanoyl-ACP + H+ + Malonyl-[acyl-carrier protein] => 10-methyl-3-oxo-undecanoyl-ACP + acyl carrier protein + CO2 | cytosol | 2.3.1.41 | UAC_RS10350 and UAC_RS10370 | -
10-methyl-3-oxo-undecanoyl-ACPNADP+ oxidoreductase | 10-methyl-3-oxo-undecanoyl-ACP + H+ + NADPH <=> 10-methyl-3-hydroxy-undecanoyl-ACP + NADP+ | cytosol | 1.1.1.100 | UAC_RS10355 or UAC_RS02925 | -
Fatty-Acid- Coenzyme A Ligase (Tetradecanoate) | ATP + CoA + tetradecanoate (n-C14:0) => AMP + Diphosphate + Tetradecanoyl-CoA (n-C14:0CoA) | cytosol | 6.2.1.3 | UAC_RS08170 | -
C160 Fatty Acid Activation | ATP + CoA + Hexadecanoate (n-C16:0) => AMP + Palmitoyl-CoA (n-C16:0CoA) + Diphosphate | cytosol | 6.2.1.3 | UAC_RS08170 | -
Fatty-Acid- Coenzyme A Ligase (Hexadecenoate) | ATP + CoA + Hexadecenoate (n-C16:1) <=> AMP + Hexadecenoyl-CoA (n-C16:1CoA) + Diphosphate | cytosol | - | UAC_RS08170 | -
C180 Fatty Acid Activation | ATP + CoA + octadecanoate (n-C18:0) => AMP + Diphosphate + Stearoyl-CoA (n-C18:0CoA) | cytosol | 6.2.1.3 | UAC_RS08170 | -
C181 Fatty Acid Activation | ATP + CoA + octadecenoate (n-C18:1) => AMP + Octadecenoyl-CoA (n-C18:1CoA) + Diphosphate | cytosol | 6.2.1.3 | UAC_RS08170 | -
fatty-acid--CoA ligase (ANTEISO15) | ATP + CoA + Fatty acid (Anteiso-C15:0) <=> fa4coa,Anteiso-C15:0 CoA Anteisopentadecanoyl-CoA + AMP + Diphosphate | cytosol | 6.2.1.3 | UAC_RS08170 | -
fatty-acid--CoA ligase (ANTEISO17) | ATP + CoA + Fatty acid (Anteiso-C17:0) <=> fa12coa,Anteiso-C17:0 CoA Anteisoheptadecanoyl-CoA + AMP + Diphosphate | cytosol | 6.2.1.3 | UAC_RS08170 | -
fatty-acid--CoA ligase (ISO14) | ATP + CoA + Fatty acid (Iso-C14:0) <=> AMP + fa1coa,Iso-C14:0 CoA Isotetradecanoyl-CoA + Diphosphate | cytosol | 6.2.1.3 | UAC_RS08170 | -
fatty-acid--CoA ligase (ISO15) | ATP + CoA + Fatty acid (Iso-C15:0) <=> AMP + fa3coa,Iso-C15:0 CoA Isopentadecanoyl-CoA + Diphosphate | cytosol | 6.2.1.3 | UAC_RS08170 | -
fatty-acid--CoA ligase (ISO16) | ATP + CoA + Fatty acid (iso-C16:0) <=> AMP + fa6coa,Iso-C16:0 CoA Isohexadecanoyl-CoA + Diphosphate | cytosol | 6.2.1.3 | UAC_RS08170 | -
fatty-acid--CoA ligase (ISO17) | ATP + CoA + Fatty acid (Iso-C17:0) <=> AMP + fa11coa, Iso-C17:0 CoA Isoheptadecanoyl-CoA + Diphosphate | cytosol | 6.2.1.3 | UAC_RS08170 | -
beta-ketoacyl-ACP synthase | Acetyl-ACP + H+ + Malonyl-[acyl-carrier protein] => acyl carrier protein + Acetoacetyl-ACP + CO2 | cytosol | 2.3.1.41 | UAC_RS10370 and UAC_RS10350 | -
3-oxoacyl-[acyl-carrier-protein] reductase (n-C4:0) | Acetoacetyl-ACP + H+ + NADPH <=> (3R)-3-Hydroxyacyl-[acyl-carrier protein] + NADP+ | cytosol | 1.1.1.100 | UAC_RS02925 or UAC_RS10355 | -

Subsystem: Fatty acid synthesis